AGORA 1.03 Clostridium methoxybenzovorans SR3: Plant polysaccharide degradation
Organism: Clostridium methoxybenzovorans SR3
6 reactions and 18 genes.

- Arabinotriose + 2 H2O → 3 L-arabinose in the extracellular space. arabinotriose arabinosidase, encoded by g.209093.CDS.1795 or g.209093.CDS.896.
- H2O + mannotriose (beta-1,4) ⇌ D-Galactose + Melibiose in the cytosol. Alpha-galactosidase (EC 3.2.1.22), encoded by g.209093.CDS.662 or g.209093.CDS.29 or g.209093.CDS.3534 or g.209093.CDS.5591 or g.209093.CDS.5035 or g.209093.CDS.6668.
- H2O + Stachyose ⇌ D-Galactose + Raffinose in the cytosol. a-galactosidase (stachyose), encoded by g.209093.CDS.3534 or g.209093.CDS.29 or g.209093.CDS.662 or g.209093.CDS.6668 or g.209093.CDS.5035 or g.209093.CDS.5591.
- H2O + Raffinose → D-Galactose + Sucrose in the cytosol. Raffinose galactohydrolase (EC 3.2.1, 3.2.1.22), encoded by g.209093.CDS.3534 or g.209093.CDS.662 or g.209093.CDS.29 or g.209093.CDS.6668 or g.209093.CDS.5035 or g.209093.CDS.5591.
- H2O + Sucrose → D-Fructose + D-glucose in the cytosol. sucrose hydrolyzing enzyme (EC 2.4.1.10, 2.4.1.4, 2.4.1.9), encoded by (g.209093.CDS.3526 or g.209093.CDS.4198 or g.209093.CDS.4106) or (g.209093.CDS.1142 or g.209093.CDS.354 or g.209093.CDS.3474 or g.209093.CDS.4154 or g.209093.CDS.1906) or (g.209093.CDS.2904 or g.209093.CDS.3632).
- H2O + Melibiose → D-Galactose + D-glucose in the cytosol. a-galactosidase (melibiose) (EC 3.2.1.22), encoded by g.209093.CDS.5591 or g.209093.CDS.6668 or g.209093.CDS.5035 or g.209093.CDS.662 or g.209093.CDS.29 or g.209093.CDS.3534.

Genes: g.209093.CDS.1795, g.209093.CDS.896, g.209093.CDS.5591, g.209093.CDS.6668, g.209093.CDS.5035, g.209093.CDS.662, g.209093.CDS.29, g.209093.CDS.3534, g.209093.CDS.3526, g.209093.CDS.4198, g.209093.CDS.4106, g.209093.CDS.1142, g.209093.CDS.354, g.209093.CDS.3474, g.209093.CDS.4154, g.209093.CDS.1906, g.209093.CDS.2904, g.209093.CDS.3632